One subsystem of AGORA2 Enterococcus faecium UAA949, a genome-scale metabolic model of Enterococcus faecium UAA949, version 2.01: 6 reactions and 8 genes.

reaction | equation | compartment | EC | gene rule | PMID
Alanine Racemase | L-alanine <-> D-alanine | cytosol | 5.1.1.1 | 1158644.3.211.peg | -
D-alanine--D-alanine ligase (EC 6.3.2.4) | 2 D-alanine + ATP -> ADP + D-Alanyl-D-alanine + H+ + phosphate | cytosol | 6.3.2.4 | - | -
Argininosuccinate Lyase | N(omega)-(L-Arginino)succinate <-> L-arginine + Fumarate | cytosol | 4.3.2.1 | 1158644.3.1548_25.peg | -
Asparagine Synthase (Glutamine-Hydrolysing) | L-aspartate + ATP + L-glutamine + H2O -> AMP + L-asparagine + L-glutamate + H+ + Diphosphate | cytosol | 6.3.5.4 | 1158644.3.2057_11.peg | -
L-Asparagine Amidohydrolase / Cyanoamino Acid Metabolism / Nitrogen Metabolism Ec:3.5.1.1 Ec:3.5.1.38 | L-asparagine + H2O -> L-aspartate + Ammonium | cytosol | 3.5.1.38 | 1158644.3.2562_15.peg | -
Aspartate Transaminase | 2-Oxoglutarate + L-aspartate <-> L-glutamate + Oxaloacetate | cytosol | 2.6.1.1 | 1158644.3.2221.peg or 1158644.3.2386.peg or 1158644.3.536.peg or 1158644.3.776.peg | -

Genes: 1158644.3.211.peg, 1158644.3.1548_25.peg, 1158644.3.2057_11.peg, 1158644.3.2221.peg, 1158644.3.2386.peg, 1158644.3.536.peg, 1158644.3.776.peg, 1158644.3.2562_15.peg

Subsystem: Alanine and aspartate metabolism